unknown_taxon_SEED_model (freiburgermsu/CommScores): Reactions with no subsystem (part 1 of 4)
Organism: an organism or community that the file does not name
389 reactions and 559 genes.

1. FACOAL160(ISO), EC 6.2.1.3
   ATP + CoA + fa6 → PPi + AMP + fa6coa  (cytosol)
   Genes: PAr_S19_assembly.RAST.CDS.2048 or PAr_S19_assembly.RAST.CDS.2048_mRNA or PAr_S19_assembly.RAST.CDS.2426 or PAr_S19_assembly.RAST.CDS.2426_mRNA or PAr_S19_assembly.RAST.CDS.2592 or PAr_S19_assembly.RAST.CDS.2592_mRNA or PAr_S19_assembly.RAST.CDS.2593 or PAr_S19_assembly.RAST.CDS.2593_mRNA or PAr_S19_assembly.RAST.CDS.2741 or PAr_S19_assembly.RAST.CDS.2741_mRNA

2. isohexadecanoyl-glycerol-3-phosphate O-acyltransferase, EC 2.3.1.15
   Glycerol-3-phosphate + fa6coa → CoA + 1-isohexadecanoyl-sn-glycerol 3-phosphate  (cytosol)
   Genes: PAr_S19_assembly.RAST.CDS.695 or PAr_S19_assembly.RAST.CDS.695_mRNA

3. Acyl carrier protein acetyltransferase
   CoA + Myristoyl-ACP ⇌ Myristoyl-CoA + ACP  (cytosol)
   Genes: PAr_S19_assembly.RAST.CDS.1569 or PAr_S19_assembly.RAST.CDS.1569_mRNA or PAr_S19_assembly.RAST.CDS.3312 or PAr_S19_assembly.RAST.CDS.3312_mRNA

4. myristoyl CoA hydrolase, EC 3.1.2.2
   H2O + Myristoyl-CoA → CoA + H+ + Myristic acid  (cytosol)
   Genes: PAr_S19_assembly.RAST.CDS.4124 or PAr_S19_assembly.RAST.CDS.4124_mRNA

5. Lysophospholipase L2 (2-acylglycerophosphoethanolamine, n-C14:0), EC 3.1.1.5
   H2O + 2-Acyl-sn-glycero-3-phosphoethanolamine tetradecanoyl ⇌ H+ + Glycerophosphoethanolamine + Myristic acid  (cytosol)
   Genes: PAr_S19_assembly.RAST.CDS.1470 or PAr_S19_assembly.RAST.CDS.1470_mRNA or PAr_S19_assembly.RAST.CDS.2591

6. Lysophospholipase L1 (2-acylglycerophosphoethanolamine, n-C16:1) (periplasm), EC 3.1.1.5
   H2O + 1-Acyl-sn-glycero-3-phosphoethanolamine hexadec-9-enoyl ⇌ H+ + Glycerophosphoethanolamine + hexadecenoate  (cytosol)
   Genes: PAr_S19_assembly.RAST.CDS.1470 or PAr_S19_assembly.RAST.CDS.1470_mRNA or PAr_S19_assembly.RAST.CDS.2591

7. Lysophospholipase L2 (2-acylglycerophosphoethanolamine, n-C12:0), EC 3.1.1.5
   H2O + 2-Acyl-sn-glycero-3-phosphoethanolamine dodecanoyl ⇌ H+ + Glycerophosphoethanolamine + ddca  (cytosol)
   Genes: PAr_S19_assembly.RAST.CDS.1470 or PAr_S19_assembly.RAST.CDS.1470_mRNA or PAr_S19_assembly.RAST.CDS.2591

8. Lysophospholipase L1 (2-acylglycerophosphoethanolamine, n-C18:1) (periplasm), EC 3.1.1.5
   H2O + L-2-Lysophosphatidylethanolamine ⇌ H+ + Glycerophosphoethanolamine + octadecenoate  (cytosol)
   Genes: PAr_S19_assembly.RAST.CDS.1470 or PAr_S19_assembly.RAST.CDS.1470_mRNA or PAr_S19_assembly.RAST.CDS.2591

9. Lysophospholipase L2 (2-acylglycerophosphoethanolamine, n-C16:0), EC 3.1.1.5
   H2O + 2-Acyl-sn-glycero-3-phosphoethanolamine (n-C16:0) ⇌ H+ + Palmitate + Glycerophosphoethanolamine  (cytosol)
   Genes: PAr_S19_assembly.RAST.CDS.1470 or PAr_S19_assembly.RAST.CDS.1470_mRNA or PAr_S19_assembly.RAST.CDS.2591

10. Lysophospholipase L1 (2-acylglycerophosphotidate, n-C16:0) (periplasm), EC 3.1.1.5
   H2O + 1-hexadecanoyl-sn-glycerol 3-phosphate ⇌ 2 H+ + Glycerol-3-phosphate + Palmitate  (cytosol)
   Genes: PAr_S19_assembly.RAST.CDS.1470 or PAr_S19_assembly.RAST.CDS.1470_mRNA or PAr_S19_assembly.RAST.CDS.2591

11. isopentadecanoyl-CDPdiacylglycerol:sn-glycerol-3-phosphate 3-phosphatidyltransferase, EC 2.7.8.5
   Glycerol-3-phosphate + CDP-1,2-diisopentadecanoylglycerol ⇌ CMP + Diisopentadecanoylphosphatidylglycerophosphate  (cytosol)
   Genes: PAr_S19_assembly.RAST.CDS.4890 or PAr_S19_assembly.RAST.CDS.4890_mRNA

12. isopentadecanoyl-Phosphatidylglycerophosphate phosphohydrolase, EC 3.1.3.27
   H2O + Diisopentadecanoylphosphatidylglycerophosphate → Phosphate + H+ + Diisopentadecanoylphosphatidylglycerol  (cytosol)
   Genes: PAr_S19_assembly.RAST.CDS.4022 or PAr_S19_assembly.RAST.CDS.4022_mRNA

13. anteisopentadecanoyl-glycerol-3-phosphate O-acyltransferase, EC 2.3.1.15
   Glycerol-3-phosphate + fa4coa → CoA + 1-anteisopentadecanoyl-sn-glycerol 3-phosphate  (cytosol)
   Genes: PAr_S19_assembly.RAST.CDS.695 or PAr_S19_assembly.RAST.CDS.695_mRNA

14. isoheptadecanoyl-glycerol-3-phosphate O-acyltransferase, EC 2.3.1.15
   Glycerol-3-phosphate + fa11coa → CoA + 1-isoheptadecanoyl-sn-glycerol 3-phosphate  (cytosol)
   Genes: PAr_S19_assembly.RAST.CDS.695 or PAr_S19_assembly.RAST.CDS.695_mRNA

15. Lysophospholipase L2 (2-acylglycerophosphotidate, n-C12:0), EC 3.1.1.5
   H2O + 2-dodecanoyl-sn-glycerol 3-phosphate ⇌ 2 H+ + Glycerol-3-phosphate + ddca  (cytosol)
   Genes: PAr_S19_assembly.RAST.CDS.1470 or PAr_S19_assembly.RAST.CDS.1470_mRNA or PAr_S19_assembly.RAST.CDS.2591

16. Lysophospholipase L1 (2-acylglycerophosphotidate, n-C12:0) (periplasm), EC 3.1.1.5
   H2O + 1-dodecanoyl-sn-glycerol 3-phosphate ⇌ H+ + Glycerol-3-phosphate + ddca  (cytosol)
   Genes: PAr_S19_assembly.RAST.CDS.1470 or PAr_S19_assembly.RAST.CDS.1470_mRNA or PAr_S19_assembly.RAST.CDS.2591

17. Lysophospholipase L2 (2-acylglycerophosphotidate, n-C18:1), EC 3.1.1.5
   H2O + 2-octadec-11-enoyl-sn-glycerol 3-phosphate ⇌ 2 H+ + Glycerol-3-phosphate + octadecenoate  (cytosol)
   Genes: PAr_S19_assembly.RAST.CDS.1470 or PAr_S19_assembly.RAST.CDS.1470_mRNA or PAr_S19_assembly.RAST.CDS.2591

18. Lysophospholipase L1 (2-acylglycerophosphotidate, n-C18:1) (periplasm), EC 3.1.1.5
   H2O + 1-octadec-11-enoyl-sn-glycerol 3-phosphate ⇌ 2 H+ + Glycerol-3-phosphate + octadecenoate  (cytosol)
   Genes: PAr_S19_assembly.RAST.CDS.1470 or PAr_S19_assembly.RAST.CDS.1470_mRNA or PAr_S19_assembly.RAST.CDS.2591

19. anteisopentadecanoyl-CDPdiacylglycerol:sn-glycerol-3-phosphate 3-phosphatidyltransferase, EC 2.7.8.5
   Glycerol-3-phosphate + CDP-1,2-dianteisopentadecanoylglycerol ⇌ CMP + Dianteisopentadecanoylphosphatidylglycerophosphate  (cytosol)
   Genes: PAr_S19_assembly.RAST.CDS.4890 or PAr_S19_assembly.RAST.CDS.4890_mRNA

20. anteisopentadecanoyl-Phosphatidylglycerophosphate phosphohydrolase, EC 3.1.3.27
   H2O + Dianteisopentadecanoylphosphatidylglycerophosphate → Phosphate + H+ + Dianteisopentadecanoylphosphatidylglycerol  (cytosol)
   Genes: PAr_S19_assembly.RAST.CDS.4022 or PAr_S19_assembly.RAST.CDS.4022_mRNA

21. glycerol-3-phosphate acyltransferase (C18:0), EC 2.3.1.15
   H+ + Glycerol-3-phosphate + Octadecanoyl-ACP → ACP + 1-octadecanoyl-sn-glycerol 3-phosphate  (cytosol)
   Genes: PAr_S19_assembly.RAST.CDS.695 or PAr_S19_assembly.RAST.CDS.695_mRNA

22. acyl-[acyl-carrier-protein] synthetase  (n-C16:1), EC 6.2.1.20
   ATP + ACP + hexadecenoate → PPi + AMP + 2 H+ + Hexadecenoyl-ACP  (cytosol)
   Genes: PAr_S19_assembly.RAST.CDS.3757 or (PAr_S19_assembly.RAST.CDS.3314 or PAr_S19_assembly.RAST.CDS.3314_mRNA or PAr_S19_assembly.RAST.CDS.4160 or PAr_S19_assembly.RAST.CDS.4160_mRNA or PAr_S19_assembly.RAST.CDS.4161 or PAr_S19_assembly.RAST.CDS.4161_mRNA)

23. glycerol-3-phosphate acyltransferase (C16:1), EC 2.3.1.15
   2 H+ + Glycerol-3-phosphate + Hexadecenoyl-ACP → ACP + 1-hexadec-9-enoyl-sn-glycerol 3-phosphate  (cytosol)
   Genes: PAr_S19_assembly.RAST.CDS.695 or PAr_S19_assembly.RAST.CDS.695_mRNA

24. palmitate acyl carrier protein ligase, EC 6.2.1.20
   ATP + Palmitate + ACP → PPi + AMP + 2 H+ + Palmitoyl-ACP  (cytosol)
   Genes: PAr_S19_assembly.RAST.CDS.3757

25. glycerol-3-phosphate acyltransferase (C16:0), EC 2.3.1.15
   2 H+ + Glycerol-3-phosphate + Palmitoyl-ACP → ACP + 1-hexadecanoyl-sn-glycerol 3-phosphate  (cytosol)
   Genes: (PAr_S19_assembly.RAST.CDS.695 or PAr_S19_assembly.RAST.CDS.695_mRNA) or (PAr_S19_assembly.RAST.CDS.3314 or PAr_S19_assembly.RAST.CDS.3314_mRNA or PAr_S19_assembly.RAST.CDS.4160 or PAr_S19_assembly.RAST.CDS.4160_mRNA or PAr_S19_assembly.RAST.CDS.4161 or PAr_S19_assembly.RAST.CDS.4161_mRNA)

26. acyl-[acyl-carrier-protein] synthetase  (n-C8:0), EC 6.2.1.20, 6.2.1.47
   ATP + octanoate + ACP → PPi + AMP + H+ + Octanoyl-ACP  (cytosol)
   Genes: PAr_S19_assembly.RAST.CDS.3757

27. laurate acyl carrier protein ligase, EC 6.2.1.20
   ATP + ddca + ACP → PPi + AMP + H+ + Dodecanoyl-ACP  (cytosol)
   Genes: PAr_S19_assembly.RAST.CDS.3757 and (PAr_S19_assembly.RAST.CDS.3314 or PAr_S19_assembly.RAST.CDS.3314_mRNA or PAr_S19_assembly.RAST.CDS.4160 or PAr_S19_assembly.RAST.CDS.4160_mRNA or PAr_S19_assembly.RAST.CDS.4161 or PAr_S19_assembly.RAST.CDS.4161_mRNA)

28. glycerol-3-phosphate acyltransferase (C12:0), EC 2.3.1.15
   Glycerol-3-phosphate + Dodecanoyl-ACP → ACP + 1-dodecanoyl-sn-glycerol 3-phosphate  (cytosol)
   Genes: (PAr_S19_assembly.RAST.CDS.695 or PAr_S19_assembly.RAST.CDS.695_mRNA) and (PAr_S19_assembly.RAST.CDS.3314 or PAr_S19_assembly.RAST.CDS.3314_mRNA or PAr_S19_assembly.RAST.CDS.4160 or PAr_S19_assembly.RAST.CDS.4160_mRNA or PAr_S19_assembly.RAST.CDS.4161 or PAr_S19_assembly.RAST.CDS.4161_mRNA)

29. acyl-[acyl-carrier-protein] synthetase  (n-C14:1), EC 6.2.1.20
   ATP + ACP + tetradecenoate → PPi + AMP + 2 H+ + Tetradecenoyl-ACP  (cytosol)
   Genes: PAr_S19_assembly.RAST.CDS.3314 or PAr_S19_assembly.RAST.CDS.3314_mRNA or PAr_S19_assembly.RAST.CDS.4160 or PAr_S19_assembly.RAST.CDS.4160_mRNA or PAr_S19_assembly.RAST.CDS.4161 or PAr_S19_assembly.RAST.CDS.4161_mRNA

30. glycerol-3-phosphate acyltransferase (C14:1), EC 2.3.1.15
   2 H+ + Glycerol-3-phosphate + Tetradecenoyl-ACP → ACP + 1-tetradec-7-enoyl-sn-glycerol 3-phosphate  (cytosol)
   Genes: (PAr_S19_assembly.RAST.CDS.695 or PAr_S19_assembly.RAST.CDS.695_mRNA) or (PAr_S19_assembly.RAST.CDS.3314 or PAr_S19_assembly.RAST.CDS.3314_mRNA or PAr_S19_assembly.RAST.CDS.4160 or PAr_S19_assembly.RAST.CDS.4160_mRNA or PAr_S19_assembly.RAST.CDS.4161 or PAr_S19_assembly.RAST.CDS.4161_mRNA)

31. GramNegativeBiomass
   0.0121667 DNA + 0.544167 Protein + 0.191167 mRNA + 0.00160004 CoA + 0.00160004 ACP + 0.00160004 NAD + 0.00160004 NADP + 0.00160004 K+ + 0.00160004 Mg + 0.00160004 fe3 + 0.00160004 Ca2+ + 0.00160004 Cl- + 0.00160004 Co2+ + 0.00160004 Cu2+ + 0.00160004 FAD + 0.00160004 Fe2+ + 0.00160004 Mn2+ + 0.00160004 Sulfate + 0.00160004 Zn2+ + 0.00160004 Pyridoxal phosphate + 0.00160004 Riboflavin + 0.00160004 S-Adenosyl-L-methionine + 0.00160004 10-Formyltetrahydrofolate + 0.00160004 Tetrahydrofolate + 0.00160004 5-Methyltetrahydrofolate + 0.00160004 GSH + 0.00160004 Heme + 0.00160004 Siroheme + 0.00160004 Spermidine + 0.00160004 Putrescine + 0.00160004 TPP + 0.00160004 Ubiquinone-8 + 0.00160004 2-Demethylmenaquinone 8 + 0.00160004 Menaquinone 8 + 0.00160004 Calomide + 0.0248035 Stearoylcardiolipin (B. subtilis) + 0.0248035 Phosphatidylglycerol dioctadecanoyl + 0.0248035 phosphatidylethanolamine dioctadecanoyl + 0.0320793 Lauroyl-KDO2-lipid IV(A) + 0.0320793 Bactoprenyl diphosphate + 0.0320793 Peptidoglycan polymer (n subunits) + 40 ATP + 40 H2O → 0.00160004 apo-ACP + 39.9984 Phosphate + 0.00160004 Dimethylbenzimidazole + 0.00160004 Cobinamide + 0.0320793 Peptidoglycan polymer (n-1 subunits) + 40 ADP + 40 H+ + Biomass  (cytosol)

32. Peptidoglycan subunit synthesis
   Undecaprenyl-diphospho-N-acetylmuramoyl--N-acetylglucosamine-L-ala-D-glu-meso-2-6-diaminopimeloyl-D-ala-D-ala + Peptidoglycan polymer (n-1 subunits) ⇌ Bactoprenyl diphosphate + Peptidoglycan polymer (n subunits)  (cytosol)
   Genes: PAr_S19_assembly.RAST.CDS.2768 or PAr_S19_assembly.RAST.CDS.5111

33. Lysophospholipase L1 (2-acylglycerophosphotidate, n-C14:1) (periplasm), EC 3.1.1.5
   H2O + 1-tetradec-7-enoyl-sn-glycerol 3-phosphate → 2 H+ + Glycerol-3-phosphate + tetradecenoate  (cytosol)
   Genes: PAr_S19_assembly.RAST.CDS.1470 or PAr_S19_assembly.RAST.CDS.1470_mRNA or PAr_S19_assembly.RAST.CDS.2591

34. Phosphatidylglycerol synthase (n-C16:0), EC 2.7.8.5
   Glycerol-3-phosphate + CDP-1,2-dihexadecanoylglycerol ⇌ CMP + Phosphatidylglycerophosphate dihexadecanoyl  (cytosol)
   Genes: PAr_S19_assembly.RAST.CDS.4890 or PAr_S19_assembly.RAST.CDS.4890_mRNA

35. phosphatidylglycerol phosphate phosphatase (n-C16:0), EC 3.1.3.27
   H2O + Phosphatidylglycerophosphate dihexadecanoyl → Phosphate + H+ + Phosphatidylglycerol dihexadecanoyl  (cytosol)
   Genes: PAr_S19_assembly.RAST.CDS.4022 or PAr_S19_assembly.RAST.CDS.4022_mRNA

36. apolipoprotein N-acyltransferase (phosphatidylglycerol, periplasm)
   applipoprotein + Phosphatidylglycerol dihexadecanoyl ⇌ H+ + Lipoprotein + 2-Acyl-sn-glycero-3-phosphoglycerol hexadecanoyl  (cytosol)
   Genes: PAr_S19_assembly.RAST.CDS.4087

37. apolipoprotein N-acyltransferase (phosphatidylethanolamine, periplasm)
   applipoprotein + phosphatidylethanolamine dihexadecanoyl ⇌ H+ + Lipoprotein + 2-Acyl-sn-glycero-3-phosphoethanolamine (n-C16:0)  (cytosol)
   Genes: PAr_S19_assembly.RAST.CDS.4087

38. 2-acyl-glycerophospho-ethanolamine acyltransferase (n-C16:0), EC 2.3.1.40
   ATP + Palmitate + 2-Acyl-sn-glycero-3-phosphoethanolamine (n-C16:0) → PPi + AMP + H+ + phosphatidylethanolamine dihexadecanoyl  (cytosol)
   Genes: PAr_S19_assembly.RAST.CDS.3757

39. 2-acyl-glycerophospho-glycerol acyltransferase (n-C16:0), EC 2.3.1.40
   ATP + Palmitate + 2-Acyl-sn-glycero-3-phosphoglycerol hexadecanoyl → PPi + AMP + H+ + Phosphatidylglycerol dihexadecanoyl  (cytosol)
   Genes: PAr_S19_assembly.RAST.CDS.3757

40. Lysophospholipase L2 (2-acylglycerophosphoglycerol, n-C16:0), EC 3.1.1.5
   H2O + 2-Acyl-sn-glycero-3-phosphoglycerol hexadecanoyl ⇌ H+ + Palmitate + Glycerophosphoglycerol  (cytosol)
   Genes: PAr_S19_assembly.RAST.CDS.1470 or PAr_S19_assembly.RAST.CDS.1470_mRNA or PAr_S19_assembly.RAST.CDS.2591

41. Lysophospholipase L2 (2-acylglycerophosphotidate, n-C16:0), EC 3.1.1.5
   H2O + 2-hexadecanoyl-sn-glycerol 3-phosphate ⇌ 2 H+ + Glycerol-3-phosphate + Palmitate  (cytosol)
   Genes: PAr_S19_assembly.RAST.CDS.1470 or PAr_S19_assembly.RAST.CDS.1470_mRNA or PAr_S19_assembly.RAST.CDS.2591

42. Phosphatidylglycerol synthase (n-C18:1), EC 2.7.8.5
   Glycerol-3-phosphate + CDP-1,2-dioctadec-11-enoylglycerol ⇌ CMP + Phosphatidylglycerophosphate dioctadec-11-enoyl  (cytosol)
   Genes: PAr_S19_assembly.RAST.CDS.4890 or PAr_S19_assembly.RAST.CDS.4890_mRNA

43. phosphatidylglycerol phosphate phosphatase (n-C18:1), EC 3.1.3.27
   H2O + Phosphatidylglycerophosphate dioctadec-11-enoyl → Phosphate + H+ + Phosphatidylglycerol dioctadec-11-enoyl  (cytosol)
   Genes: PAr_S19_assembly.RAST.CDS.4022 or PAr_S19_assembly.RAST.CDS.4022_mRNA

44. Lysophospholipase L2 (2-acylglycerophosphotidate, n-C18:0), EC 3.1.1.5
   H2O + 2-octadecanoyl-sn-glycerol 3-phosphate ⇌ 2 H+ + Glycerol-3-phosphate + ocdca  (cytosol)
   Genes: PAr_S19_assembly.RAST.CDS.1470 or PAr_S19_assembly.RAST.CDS.1470_mRNA or PAr_S19_assembly.RAST.CDS.2591

45. isopentadecanoyl-glycerol-3-phosphate O-acyltransferase, EC 2.3.1.15
   Glycerol-3-phosphate + fa3coa → CoA + 1-isopentadecanoyl-sn-glycerol 3-phosphate  (cytosol)
   Genes: PAr_S19_assembly.RAST.CDS.695 or PAr_S19_assembly.RAST.CDS.695_mRNA

46. Lysophospholipase L1 (2-acylglycerophosphotidate, n-C18:0) (periplasm), EC 3.1.1.5
   H2O + 1-octadecanoyl-sn-glycerol 3-phosphate ⇌ H+ + Glycerol-3-phosphate + ocdca  (cytosol)
   Genes: PAr_S19_assembly.RAST.CDS.1470 or PAr_S19_assembly.RAST.CDS.1470_mRNA or PAr_S19_assembly.RAST.CDS.2591

47. isohexadecanoyl-CDPdiacylglycerol:sn-glycerol-3-phosphate 3-phosphatidyltransferase, EC 2.7.8.5
   Glycerol-3-phosphate + CDP-1,2-diisohexadecanoylglycerol ⇌ CMP + Diisohexadecanoylphosphatidylglycerophosphate  (cytosol)
   Genes: PAr_S19_assembly.RAST.CDS.4890 or PAr_S19_assembly.RAST.CDS.4890_mRNA

48. isohexadecanoyl-Phosphatidylglycerophosphate phosphohydrolase, EC 3.1.3.27
   H2O + Diisohexadecanoylphosphatidylglycerophosphate → Phosphate + H+ + Diisohexadecanoylphosphatidylglycerol  (cytosol)
   Genes: PAr_S19_assembly.RAST.CDS.4022 or PAr_S19_assembly.RAST.CDS.4022_mRNA

49. Lysophospholipase L2 (2-acylglycerophosphotidate, n-C16:1), EC 3.1.1.5
   H2O + 2-hexadec-9-enoyl-sn-glycerol 3-phosphate ⇌ 2 H+ + Glycerol-3-phosphate + hexadecenoate  (cytosol)
   Genes: PAr_S19_assembly.RAST.CDS.1470 or PAr_S19_assembly.RAST.CDS.1470_mRNA or PAr_S19_assembly.RAST.CDS.2591

50. glycerol-3-phosphate dehydrogenase (menaquinone-8), EC 1.1.99.5
   Glycerol-3-phosphate + Menaquinone 8 → Glycerone-phosphate + Menaquinol 8  (cytosol)
   Genes: PAr_S19_assembly.RAST.CDS.5622 or PAr_S19_assembly.RAST.CDS.5622_mRNA

51. Glycerone phosphate phosphohydrolase (alkaline optimum), EC 3.1.3.1, 3.1.3.2
   H2O + Glycerone-phosphate → Phosphate + Glycerone  (cytosol)
   Genes: PAr_S19_assembly.RAST.CDS.2449 or PAr_S19_assembly.RAST.CDS.2449_mRNA or PAr_S19_assembly.RAST.CDS.434 or PAr_S19_assembly.RAST.CDS.434_mRNA or PAr_S19_assembly.RAST.CDS.4483 or PAr_S19_assembly.RAST.CDS.4483_mRNA or PAr_S19_assembly.RAST.CDS.98 or PAr_S19_assembly.RAST.CDS.98_mRNA

52. fumarate reductase, EC 1.3.99.1
   Fumarate + Menaquinol 8 ⇌ Succinate + Menaquinone 8  (cytosol)
   Genes: (PAr_S19_assembly.RAST.CDS.6284 or PAr_S19_assembly.RAST.CDS.6284_mRNA) and (PAr_S19_assembly.RAST.CDS.6285 or PAr_S19_assembly.RAST.CDS.6285_mRNA) and (PAr_S19_assembly.RAST.CDS.6283 or PAr_S19_assembly.RAST.CDS.6283_mRNA) and (PAr_S19_assembly.RAST.CDS.6282 or PAr_S19_assembly.RAST.CDS.6282_mRNA)

53. fumarate reductase, EC 1.3.99.1
   Fumarate + 2-Demethylmenaquinol 8 ⇌ Succinate + 2-Demethylmenaquinone 8  (cytosol)
   Genes: (PAr_S19_assembly.RAST.CDS.6284 or PAr_S19_assembly.RAST.CDS.6284_mRNA) and (PAr_S19_assembly.RAST.CDS.6285 or PAr_S19_assembly.RAST.CDS.6285_mRNA) and (PAr_S19_assembly.RAST.CDS.6283 or PAr_S19_assembly.RAST.CDS.6283_mRNA) and (PAr_S19_assembly.RAST.CDS.6282 or PAr_S19_assembly.RAST.CDS.6282_mRNA)

54. O-Succinyl-L-homoserine succinate-lyase (adding cysteine), EC 2.5.1.48
   Succinate + H+ + Cystathionine ⇌ L-Cysteine + O-Succinyl-L-homoserine  (cytosol)
   Genes: PAr_S19_assembly.RAST.CDS.5428 or PAr_S19_assembly.RAST.CDS.5428_mRNA

55. Gly-Cys aminopeptidase, EC 3.4.11.2
   H2O + Gly-Cys ⇌ Glycine + L-Cysteine  (cytosol)
   Genes: (PAr_S19_assembly.RAST.CDS.680 or PAr_S19_assembly.RAST.CDS.680_mRNA) or (PAr_S19_assembly.RAST.CDS.793 or PAr_S19_assembly.RAST.CDS.793_mRNA) or (PAr_S19_assembly.RAST.CDS.2036 or PAr_S19_assembly.RAST.CDS.2036_mRNA) or (PAr_S19_assembly.RAST.CDS.5380 or PAr_S19_assembly.RAST.CDS.5380_mRNA)

56. aminopeptidase, EC 3.4.13.18
   H2O + gly-asp-L ⇌ Glycine + L-Aspartate  (cytosol)
   Genes: (PAr_S19_assembly.RAST.CDS.680 or PAr_S19_assembly.RAST.CDS.680_mRNA) or (PAr_S19_assembly.RAST.CDS.793 or PAr_S19_assembly.RAST.CDS.793_mRNA) or (PAr_S19_assembly.RAST.CDS.2036 or PAr_S19_assembly.RAST.CDS.2036_mRNA) or (PAr_S19_assembly.RAST.CDS.5380 or PAr_S19_assembly.RAST.CDS.5380_mRNA)

57. Gly-Phe aminopeptidase, EC 3.4.11.2
   H2O + Gly-Phe ⇌ Glycine + L-Phenylalanine  (cytosol)
   Genes: (PAr_S19_assembly.RAST.CDS.680 or PAr_S19_assembly.RAST.CDS.680_mRNA) or (PAr_S19_assembly.RAST.CDS.793 or PAr_S19_assembly.RAST.CDS.793_mRNA) or (PAr_S19_assembly.RAST.CDS.2036 or PAr_S19_assembly.RAST.CDS.2036_mRNA) or (PAr_S19_assembly.RAST.CDS.5380 or PAr_S19_assembly.RAST.CDS.5380_mRNA)

58. aminopeptidase, EC 3.4.13.18
   H2O + L-alanylglycine ⇌ Glycine + L-Alanine  (cytosol)
   Genes: (PAr_S19_assembly.RAST.CDS.680 or PAr_S19_assembly.RAST.CDS.680_mRNA) or (PAr_S19_assembly.RAST.CDS.793 or PAr_S19_assembly.RAST.CDS.793_mRNA) or (PAr_S19_assembly.RAST.CDS.2036 or PAr_S19_assembly.RAST.CDS.2036_mRNA) or (PAr_S19_assembly.RAST.CDS.5380 or PAr_S19_assembly.RAST.CDS.5380_mRNA)

59. Gly-Try aminopeptidase, EC 3.4.11.2
   H2O + Gly-Tyr ⇌ Glycine + L-Tyrosine  (cytosol)
   Genes: (PAr_S19_assembly.RAST.CDS.680 or PAr_S19_assembly.RAST.CDS.680_mRNA) or (PAr_S19_assembly.RAST.CDS.793 or PAr_S19_assembly.RAST.CDS.793_mRNA) or (PAr_S19_assembly.RAST.CDS.2036 or PAr_S19_assembly.RAST.CDS.2036_mRNA) or (PAr_S19_assembly.RAST.CDS.5380 or PAr_S19_assembly.RAST.CDS.5380_mRNA)

60. aminopeptidase, EC 3.4.13.18
   H2O + Gly-Gln ⇌ Glycine + L-Glutamine  (cytosol)
   Genes: (PAr_S19_assembly.RAST.CDS.680 or PAr_S19_assembly.RAST.CDS.680_mRNA) or (PAr_S19_assembly.RAST.CDS.793 or PAr_S19_assembly.RAST.CDS.793_mRNA) or (PAr_S19_assembly.RAST.CDS.2036 or PAr_S19_assembly.RAST.CDS.2036_mRNA) or (PAr_S19_assembly.RAST.CDS.5380 or PAr_S19_assembly.RAST.CDS.5380_mRNA)

61. methionyl aminopeptidase
   H2O + gly-glu-L ⇌ L-Glutamate + Glycine  (cytosol)
   Genes: (PAr_S19_assembly.RAST.CDS.680 or PAr_S19_assembly.RAST.CDS.680_mRNA) or (PAr_S19_assembly.RAST.CDS.793 or PAr_S19_assembly.RAST.CDS.793_mRNA) or (PAr_S19_assembly.RAST.CDS.2036 or PAr_S19_assembly.RAST.CDS.2036_mRNA) or (PAr_S19_assembly.RAST.CDS.5380 or PAr_S19_assembly.RAST.CDS.5380_mRNA)

62. 10-Formyltetrahydrofolate:L-glutamate ligase (ADP-forming), EC 6.3.2.12, 6.3.2.17
   ATP + L-Glutamate + 10-Formyltetrahydrofolate → ADP + Phosphate + H+ + 10-Formyl-THF-L-glutamate  (cytosol)
   Genes: PAr_S19_assembly.RAST.CDS.1754 and PAr_S19_assembly.RAST.CDS.1754

63. Protein synthesis (B. subtilis)
   0.388589 L-Glutamate + 27.685 H2O + 35.595 ATP + 0.904338 Glycine + 0.759012 L-Alanine + 0.506271 L-Lysine + 0.356206 L-Aspartate + 0.437557 L-Arginine + 0.388589 L-Glutamine + 0.318295 L-Serine + 0.226677 L-Methionine + 0.0837204 L-Tryptophan + 0.274066 L-Phenylalanine + 0.21404 L-Tyrosine + 0.135058 L-Cysteine + 0.665814 L-Leucine + 0.140587 L-Histidine + 0.326983 L-Proline + 0.356206 L-Asparagine + 0.624744 L-Valine + 0.374372 L-Threonine + 0.428869 L-Isoleucine → Protein + 35.595 ADP + 35.595 Phosphate + 35.595 H+  (cytosol)
   Genes: PAr_S19_assembly.RAST.CDS.4271 and (PAr_S19_assembly.RAST.CDS.3959 or PAr_S19_assembly.RAST.CDS.3959_mRNA) and (PAr_S19_assembly.RAST.CDS.3972 or PAr_S19_assembly.RAST.CDS.3972_mRNA) and (PAr_S19_assembly.RAST.CDS.3964 or PAr_S19_assembly.RAST.CDS.3964_mRNA) and (PAr_S19_assembly.RAST.CDS.3953 or PAr_S19_assembly.RAST.CDS.3953_mRNA) and PAr_S19_assembly.RAST.CDS.3963 and (PAr_S19_assembly.RAST.CDS.4084 or PAr_S19_assembly.RAST.CDS.4084_mRNA) and (PAr_S19_assembly.RAST.CDS.4326 or PAr_S19_assembly.RAST.CDS.4326_mRNA) and (PAr_S19_assembly.RAST.CDS.1114 or PAr_S19_assembly.RAST.CDS.1114_mRNA) and (PAr_S19_assembly.RAST.CDS.3961 or PAr_S19_assembly.RAST.CDS.3961_mRNA) and (PAr_S19_assembly.RAST.CDS.3956 or PAr_S19_assembly.RAST.CDS.3956_mRNA) and PAr_S19_assembly.RAST.CDS.3974 and (PAr_S19_assembly.RAST.CDS.1820 or PAr_S19_assembly.RAST.CDS.1820_mRNA) and (PAr_S19_assembly.RAST.CDS.3955 or PAr_S19_assembly.RAST.CDS.3955_mRNA) and (PAr_S19_assembly.RAST.CDS.3967 or PAr_S19_assembly.RAST.CDS.3967_mRNA) and (PAr_S19_assembly.RAST.CDS.5594 or PAr_S19_assembly.RAST.CDS.5594_mRNA) and PAr_S19_assembly.RAST.CDS.946 and (PAr_S19_assembly.RAST.CDS.3940 or PAr_S19_assembly.RAST.CDS.3940_mRNA) and (PAr_S19_assembly.RAST.CDS.3941 or PAr_S19_assembly.RAST.CDS.3941_mRNA) and (PAr_S19_assembly.RAST.CDS.1817 or PAr_S19_assembly.RAST.CDS.1817_mRNA) and (PAr_S19_assembly.RAST.CDS.3942 or PAr_S19_assembly.RAST.CDS.3942_mRNA) and (PAr_S19_assembly.RAST.CDS.3976 or PAr_S19_assembly.RAST.CDS.3976_mRNA) and (PAr_S19_assembly.RAST.CDS.5184 or PAr_S19_assembly.RAST.CDS.5184_mRNA) and (PAr_S19_assembly.RAST.CDS.1732 or PAr_S19_assembly.RAST.CDS.1732_mRNA) and (PAr_S19_assembly.RAST.CDS.3966 or PAr_S19_assembly.RAST.CDS.3966_mRNA) and PAr_S19_assembly.RAST.CDS.3310 and (PAr_S19_assembly.RAST.CDS.3962 or PAr_S19_assembly.RAST.CDS.3962_mRNA) and (PAr_S19_assembly.RAST.CDS.5188 or PAr_S19_assembly.RAST.CDS.5188_mRNA) and (PAr_S19_assembly.RAST.CDS.3965 or PAr_S19_assembly.RAST.CDS.3965_mRNA) and (PAr_S19_assembly.RAST.CDS.3958 or PAr_S19_assembly.RAST.CDS.3958_mRNA) and (PAr_S19_assembly.RAST.CDS.1121 or PAr_S19_assembly.RAST.CDS.1121_mRNA) and (PAr_S19_assembly.RAST.CDS.1819 or PAr_S19_assembly.RAST.CDS.1819_mRNA) and (PAr_S19_assembly.RAST.CDS.3949 or PAr_S19_assembly.RAST.CDS.3949_mRNA) and (PAr_S19_assembly.RAST.CDS.3960 or PAr_S19_assembly.RAST.CDS.3960_mRNA) and (PAr_S19_assembly.RAST.CDS.796 or PAr_S19_assembly.RAST.CDS.796_mRNA) and (PAr_S19_assembly.RAST.CDS.1818 or PAr_S19_assembly.RAST.CDS.1818_mRNA) and (PAr_S19_assembly.RAST.CDS.3950 or PAr_S19_assembly.RAST.CDS.3950_mRNA) and (PAr_S19_assembly.RAST.CDS.1181 or PAr_S19_assembly.RAST.CDS.1181_mRNA or PAr_S19_assembly.RAST.CDS.1815 or PAr_S19_assembly.RAST.CDS.1815_mRNA) and (PAr_S19_assembly.RAST.CDS.3939 or PAr_S19_assembly.RAST.CDS.3939_mRNA) and (PAr_S19_assembly.RAST.CDS.720 or PAr_S19_assembly.RAST.CDS.720_mRNA) and (PAr_S19_assembly.RAST.CDS.6052 or PAr_S19_assembly.RAST.CDS.6052_mRNA) and (PAr_S19_assembly.RAST.CDS.4270 or PAr_S19_assembly.RAST.CDS.4270_mRNA) and (PAr_S19_assembly.RAST.CDS.3973 or PAr_S19_assembly.RAST.CDS.3973_mRNA) and (PAr_S19_assembly.RAST.CDS.4493 or PAr_S19_assembly.RAST.CDS.4493_mRNA) and (PAr_S19_assembly.RAST.CDS.3946 or PAr_S19_assembly.RAST.CDS.3946_mRNA) and (PAr_S19_assembly.RAST.CDS.2773 or PAr_S19_assembly.RAST.CDS.2773_mRNA) and (PAr_S19_assembly.RAST.CDS.1129 or PAr_S19_assembly.RAST.CDS.1129_mRNA) and PAr_S19_assembly.RAST.CDS.2535 and (PAr_S19_assembly.RAST.CDS.4488 or PAr_S19_assembly.RAST.CDS.4488_mRNA) and (PAr_S19_assembly.RAST.CDS.1122 or PAr_S19_assembly.RAST.CDS.1122_mRNA) and (PAr_S19_assembly.RAST.CDS.678 or PAr_S19_assembly.RAST.CDS.678_mRNA) and (PAr_S19_assembly.RAST.CDS.3945 or PAr_S19_assembly.RAST.CDS.3945_mRNA) and (PAr_S19_assembly.RAST.CDS.661 or PAr_S19_assembly.RAST.CDS.661_mRNA) and (PAr_S19_assembly.RAST.CDS.5189 or PAr_S19_assembly.RAST.CDS.5189_mRNA) and (PAr_S19_assembly.RAST.CDS.764 or PAr_S19_assembly.RAST.CDS.764_mRNA) and PAr_S19_assembly.RAST.CDS.3971 and (PAr_S19_assembly.RAST.CDS.5554 or PAr_S19_assembly.RAST.CDS.5554_mRNA) and (PAr_S19_assembly.RAST.CDS.2673 or PAr_S19_assembly.RAST.CDS.2673_mRNA) and (PAr_S19_assembly.RAST.CDS.5848 or PAr_S19_assembly.RAST.CDS.5848_mRNA) and (PAr_S19_assembly.RAST.CDS.4595 or PAr_S19_assembly.RAST.CDS.4595_mRNA) and PAr_S19_assembly.RAST.CDS.1310 and PAr_S19_assembly.RAST.CDS.2771 and (PAr_S19_assembly.RAST.CDS.3951 or PAr_S19_assembly.RAST.CDS.3951_mRNA) and (PAr_S19_assembly.RAST.CDS.4382 or PAr_S19_assembly.RAST.CDS.4382_mRNA) and (PAr_S19_assembly.RAST.CDS.5181 or PAr_S19_assembly.RAST.CDS.5181_mRNA) and (PAr_S19_assembly.RAST.CDS.3969 or PAr_S19_assembly.RAST.CDS.3969_mRNA) and PAr_S19_assembly.RAST.CDS.948 and (PAr_S19_assembly.RAST.CDS.3957 or PAr_S19_assembly.RAST.CDS.3957_mRNA) and (PAr_S19_assembly.RAST.CDS.4494 or PAr_S19_assembly.RAST.CDS.4494_mRNA) and (PAr_S19_assembly.RAST.CDS.5896 or PAr_S19_assembly.RAST.CDS.5896_mRNA) and (PAr_S19_assembly.RAST.CDS.3952 or PAr_S19_assembly.RAST.CDS.3952_mRNA) and (PAr_S19_assembly.RAST.CDS.4273 or PAr_S19_assembly.RAST.CDS.4273_mRNA) and (PAr_S19_assembly.RAST.CDS.3968 or PAr_S19_assembly.RAST.CDS.3968_mRNA) and (PAr_S19_assembly.RAST.CDS.761 or PAr_S19_assembly.RAST.CDS.761_mRNA) and (PAr_S19_assembly.RAST.CDS.3954 or PAr_S19_assembly.RAST.CDS.3954_mRNA) and PAr_S19_assembly.RAST.CDS.1309 and PAr_S19_assembly.RAST.CDS.947

64. methionyl aminopeptidase
   H2O + ala-L-glu-L ⇌ L-Glutamate + L-Alanine  (cytosol)
   Genes: (PAr_S19_assembly.RAST.CDS.680 or PAr_S19_assembly.RAST.CDS.680_mRNA) or (PAr_S19_assembly.RAST.CDS.793 or PAr_S19_assembly.RAST.CDS.793_mRNA) or (PAr_S19_assembly.RAST.CDS.2036 or PAr_S19_assembly.RAST.CDS.2036_mRNA) or (PAr_S19_assembly.RAST.CDS.5380 or PAr_S19_assembly.RAST.CDS.5380_mRNA)

65. gamma glutamyltranspeptidase family protein, EC 2.3.2.2
   L-Glutamate + H+ + L-3-Cyanoalanine → H2O + CO2 + gamma-Glutamyl-3-aminopropiononitrile  (cytosol)
   Genes: PAr_S19_assembly.RAST.CDS.3076 or PAr_S19_assembly.RAST.CDS.4951 or PAr_S19_assembly.RAST.CDS.6022

66. methionyl aminopeptidase
   H2O + ala-L-Thr-L ⇌ L-Alanine + L-Threonine  (cytosol)
   Genes: (PAr_S19_assembly.RAST.CDS.680 or PAr_S19_assembly.RAST.CDS.680_mRNA) or (PAr_S19_assembly.RAST.CDS.793 or PAr_S19_assembly.RAST.CDS.793_mRNA) or (PAr_S19_assembly.RAST.CDS.2036 or PAr_S19_assembly.RAST.CDS.2036_mRNA) or (PAr_S19_assembly.RAST.CDS.5380 or PAr_S19_assembly.RAST.CDS.5380_mRNA)

67. aminopeptidase, EC 3.4.13.18
   H2O + Ala-Gln ⇌ L-Alanine + L-Glutamine  (cytosol)
   Genes: (PAr_S19_assembly.RAST.CDS.793 or PAr_S19_assembly.RAST.CDS.793_mRNA) or (PAr_S19_assembly.RAST.CDS.2036 or PAr_S19_assembly.RAST.CDS.2036_mRNA) or (PAr_S19_assembly.RAST.CDS.5380 or PAr_S19_assembly.RAST.CDS.5380_mRNA)

68. aminopeptidase, EC 3.4.13.18
   H2O + ala-L-asp-L ⇌ L-Alanine + L-Aspartate  (cytosol)
   Genes: (PAr_S19_assembly.RAST.CDS.680 or PAr_S19_assembly.RAST.CDS.680_mRNA) or (PAr_S19_assembly.RAST.CDS.793 or PAr_S19_assembly.RAST.CDS.793_mRNA) or (PAr_S19_assembly.RAST.CDS.2036 or PAr_S19_assembly.RAST.CDS.2036_mRNA) or (PAr_S19_assembly.RAST.CDS.5380 or PAr_S19_assembly.RAST.CDS.5380_mRNA)

69. aminopeptidase, EC 3.4.13.18
   H2O + Ala-His ⇌ L-Alanine + L-Histidine  (cytosol)
   Genes: (PAr_S19_assembly.RAST.CDS.680 or PAr_S19_assembly.RAST.CDS.680_mRNA) or (PAr_S19_assembly.RAST.CDS.793 or PAr_S19_assembly.RAST.CDS.793_mRNA) or (PAr_S19_assembly.RAST.CDS.2036 or PAr_S19_assembly.RAST.CDS.2036_mRNA) or (PAr_S19_assembly.RAST.CDS.5380 or PAr_S19_assembly.RAST.CDS.5380_mRNA)

70. methionyl aminopeptidase
   H2O + H+ + met-L-ala-L ⇌ L-Alanine + L-Methionine  (cytosol)
   Genes: (PAr_S19_assembly.RAST.CDS.680 or PAr_S19_assembly.RAST.CDS.680_mRNA) or (PAr_S19_assembly.RAST.CDS.793 or PAr_S19_assembly.RAST.CDS.793_mRNA) or (PAr_S19_assembly.RAST.CDS.2036 or PAr_S19_assembly.RAST.CDS.2036_mRNA) or (PAr_S19_assembly.RAST.CDS.5380 or PAr_S19_assembly.RAST.CDS.5380_mRNA)

71. L methionine thioredoxin disulfide S oxidoreductase L methionine R S oxide forming, EC 1.8.4.14
   H2O + L-Methionine + trdox ⇌ trdrd + L-Methionine (R)-S-oxide  (cytosol)
   Genes: PAr_S19_assembly.RAST.CDS.3479 or PAr_S19_assembly.RAST.CDS.3479_mRNA

72. O3 acetyl L serine thiosulfate 2 amino 2 carboxyethyltransferase reducing L cysteine forming, EC 2.5.1.47, 2.5.1.49
   H2S2O3 + O-Acetyl-L-serine + trdrd → Acetate + H+ + Sulfite + L-Cysteine + trdox  (cytosol)
   Genes: PAr_S19_assembly.RAST.CDS.346 or PAr_S19_assembly.RAST.CDS.346_mRNA

73. phosphoadenylyl-sulfate reductase (glutaredoxin), EC 1.8.4.8
   3-phosphoadenylylsulfate + glutaredoxin (reduced) ⇌ Adenosine 3-5-bisphosphate + H+ + Sulfite + glutaredoxin (oxidized)  (cytosol)
   Genes: PAr_S19_assembly.RAST.CDS.2836 or PAr_S19_assembly.RAST.CDS.2836_mRNA

74. Adenosine 3 5 bisphosphate 3 phosphohydrolase, EC 3.1.3.7
   H2O + Adenosine 3-5-bisphosphate → Phosphate + AMP  (cytosol)
   Genes: PAr_S19_assembly.RAST.CDS.2905 or PAr_S19_assembly.RAST.CDS.2905_mRNA or PAr_S19_assembly.RAST.CDS.3187 or PAr_S19_assembly.RAST.CDS.3187_mRNA

75. ribonucleoside-diphosphate reductase (UDP) (glutaredoxin)
   UDP + glutaredoxin (reduced) ⇌ H2O + dUDP + glutaredoxin (oxidized)  (cytosol)
   Genes: PAr_S19_assembly.RAST.CDS.2836 or PAr_S19_assembly.RAST.CDS.2836_mRNA

76. ribonucleoside-diphosphate reductase (GDP) (glutaredoxin)
   GDP + glutaredoxin (reduced) ⇌ H2O + dGDP + glutaredoxin (oxidized)  (cytosol)
   Genes: PAr_S19_assembly.RAST.CDS.2836 or PAr_S19_assembly.RAST.CDS.2836_mRNA

77. thiazole phosphate synthesis
   ATP + L-Tyrosine + L-Cysteine + 1-deoxy-D-xylulose5-phosphate → H2O + CO2 + PPi + AMP + L-Alanine + 2 H+ + 4-Methyl-5--2-phosphoethyl-thiazole + 4-Hydroxy-benzylalcohol  (cytosol)
   Genes: unknown gene